TparvaMuguga (maureencarey/paradigm): Fatty acid elongation
Organism: an organism or community that the file does not name
7 reactions and 2 genes.
The model file names no subsystems; reactions are grouped by the subsystem or pathway that their identifiers have in BiGG, VMH, KEGG or MetaCyc, so a group may be only a fragment of its pathway.

reaction | equation | compartment | EC | gene rule | PMID
B-ketoacyl synthetase (palmitate, n-C16:0) | Acetyl-CoA + 20 H+ + 7 Malonyl CoA C24H33N7O19P3S + 14 NADPH -> 7 CO2 + 8 CoA + 6 H2O + Hexadecanoate (n-C16:0) + 14 NADP+ | cytosol | 2.3.1.41, 2.3.1.85 | TP04_0605-t26_1-p1 | -
Fatty acyl CoA synthase  n C80CoA   lumped reaction | Acetyl-CoA + 9 H+ + 3 Malonyl CoA C24H33N7O19P3S + 6 NADPH -> 3 CO2 + 3 CoA + 3 H2O + 6 NADP+ + Octanoyl-CoA (n-C8:0CoA) | cytosol | 2.3.1.86 | TP01_0067-t26_1-p1 | -
Fatty acyl CoA synthase  n C100CoA | 3 H+ + Malonyl CoA C24H33N7O19P3S + 2 NADPH + Octanoyl-CoA (n-C8:0CoA) -> CO2 + CoA + Decanoyl-CoA (n-C10:0CoA) + H2O + 2 NADP+ | cytosol | 2.3.1.86 | TP01_0067-t26_1-p1 | -
Fatty acyl CoA synthase  n C120CoA | Decanoyl-CoA (n-C10:0CoA) + 3 H+ + Malonyl CoA C24H33N7O19P3S + 2 NADPH -> CO2 + CoA + Dodecanoyl-CoA (n-C12:0CoA) + H2O + 2 NADP+ | cytosol | 2.3.1.86 | TP01_0067-t26_1-p1 | -
Fatty acyl CoA synthase  n C140CoA | Dodecanoyl-CoA (n-C12:0CoA) + 3 H+ + Malonyl CoA C24H33N7O19P3S + 2 NADPH -> CO2 + CoA + H2O + 2 NADP+ + Tetradecanoyl-CoA (n-C14:0CoA) | cytosol | 2.3.1.86 | TP01_0067-t26_1-p1 | -
Fatty acyl CoA synthase  n C160CoA | 3 H+ + Malonyl CoA C24H33N7O19P3S + 2 NADPH + Tetradecanoyl-CoA (n-C14:0CoA) -> CO2 + CoA + H2O + 2 NADP+ + Palmitoyl-CoA (n-C16:0CoA) | cytosol | 2.3.1.86 | TP01_0067-t26_1-p1 | -
Fatty acyl CoA synthase  n C180CoA | 3 H+ + Malonyl CoA C24H33N7O19P3S + 2 NADPH + Palmitoyl-CoA (n-C16:0CoA) -> CO2 + CoA + H2O + 2 NADP+ + Stearoyl-CoA (n-C18:0CoA) | cytosol | 2.3.1.86 | TP01_0067-t26_1-p1 | -

Genes: TP01_0067-t26_1-p1, TP04_0605-t26_1-p1